Diacylglycerol O-acyltransferase 1 (gene DGAT1, UniProt O75907, HMDBP00243, locus 8q24.3); also called ACAT-related gene product 1, Diglyceride acyltransferase, Acyl-CoA retinol O-fatty-acyltransferase, ARAT, Retinol O-fatty-acyltransferase (part 88 of 114)

Organism: Homo sapiens

Associated metabolites
TG(16:1(9Z)/16:1(9Z)/18:2(9Z,12Z)); TG(16:1(9Z)/16:1(9Z)/20:4(5Z,8Z,11Z,14Z)); TG(16:1(9Z)/18:1(9Z)/20:0); TG(16:1(9Z)/18:1(9Z)/18:1(9Z)); TG(16:1(9Z)/18:1(9Z)/20:1(11Z)); TG(16:1(9Z)/18:1(9Z)/18:2(9Z,12Z)); TG(16:1(9Z)/18:1(9Z)/20:4(5Z,8Z,11Z,14Z)); TG(16:1(9Z)/20:1(11Z)/20:1(11Z)); TG(16:1(9Z)/20:1(11Z)/20:4(5Z,8Z,11Z,14Z)); TG(16:1(9Z)/18:2(9Z,12Z)/20:0); TG(16:1(9Z)/18:2(9Z,12Z)/20:1(11Z)); TG(16:1(9Z)/18:2(9Z,12Z)/18:2(9Z,12Z)); TG(16:1(9Z)/18:2(9Z,12Z)/20:4(5Z,8Z,11Z,14Z)); TG(16:1(9Z)/20:4(5Z,8Z,11Z,14Z)/20:4(5Z,8Z,11Z,14Z)); TG(18:1(9Z)/20:0/20:0); TG(18:1(9Z)/20:0/20:1(11Z)); TG(18:1(9Z)/20:0/20:4(5Z,8Z,11Z,14Z)); TG(18:1(9Z)/18:1(9Z)/20:0); TG(18:1(9Z)/18:1(9Z)/18:1(9Z)); TG(18:1(9Z)/18:1(9Z)/20:1(11Z)); TG(18:1(9Z)/18:1(9Z)/18:2(9Z,12Z)); TG(18:1(9Z)/18:1(9Z)/20:4(5Z,8Z,11Z,14Z)); TG(18:1(9Z)/20:1(11Z)/20:1(11Z)); TG(18:1(9Z)/20:1(11Z)/20:4(5Z,8Z,11Z,14Z)); TG(18:1(9Z)/18:2(9Z,12Z)/20:0); TG(18:1(9Z)/18:2(9Z,12Z)/20:1(11Z)); TG(18:1(9Z)/18:2(9Z,12Z)/18:2(9Z,12Z)); TG(18:1(9Z)/18:2(9Z,12Z)/20:4(5Z,8Z,11Z,14Z)); TG(18:1(9Z)/20:4(5Z,8Z,11Z,14Z)/20:4(5Z,8Z,11Z,14Z)); TG(20:1(11Z)/20:1(11Z)/20:1(11Z)); TG(20:1(11Z)/20:1(11Z)/20:4(5Z,8Z,11Z,14Z)); TG(20:1(11Z)/20:4(5Z,8Z,11Z,14Z)/20:4(5Z,8Z,11Z,14Z)); TG(18:2(9Z,12Z)/20:0/20:0); TG(18:2(9Z,12Z)/20:0/20:1(11Z)); TG(18:2(9Z,12Z)/20:0/20:4(5Z,8Z,11Z,14Z)); TG(18:2(9Z,12Z)/20:1(11Z)/20:1(11Z)); TG(18:2(9Z,12Z)/20:1(11Z)/20:4(5Z,8Z,11Z,14Z)); TG(18:2(9Z,12Z)/18:2(9Z,12Z)/20:0); TG(18:2(9Z,12Z)/18:2(9Z,12Z)/20:1(11Z)); TG(18:2(9Z,12Z)/18:2(9Z,12Z)/18:2(9Z,12Z)); TG(18:2(9Z,12Z)/18:2(9Z,12Z)/20:4(5Z,8Z,11Z,14Z)); TG(18:2(9Z,12Z)/20:4(5Z,8Z,11Z,14Z)/20:4(5Z,8Z,11Z,14Z)); TG(20:4(5Z,8Z,11Z,14Z)/20:4(5Z,8Z,11Z,14Z)/20:4(5Z,8Z,11Z,14Z)); TG(16:0/14:0/16:0); TG(16:0/14:0/16:1(9Z)); TG(16:0/14:0/18:0); TG(16:0/14:0/18:1(9Z)); TG(16:0/14:0/18:2(9Z,12Z)); TG(16:0/16:0/18:1(11Z)); TG(16:0/16:0/18:3(9Z,12Z,15Z)); TG(16:0/16:0/22:6(4Z,7Z,10Z,13Z,16Z,19Z)); TG(16:1(9Z)/14:0/16:1(9Z)); TG(16:1(9Z)/14:0/18:1(11Z)); TG(16:1(9Z)/14:0/18:1(9Z)); TG(16:1(9Z)/14:0/18:2(9Z,12Z)); TG(16:1(9Z)/16:0/18:1(11Z)); TG(16:1(9Z)/16:0/18:3(9Z,12Z,15Z)); TG(16:1(9Z)/18:0/18:1(11Z)); TG(18:0/14:0/16:1(9Z)); TG(18:0/14:0/18:0); TG(18:0/14:0/18:1(11Z)); TG(18:0/14:0/18:1(9Z)); TG(18:0/14:0/18:2(9Z,12Z)); TG(18:0/16:0/18:1(11Z)); TG(18:0/16:0/18:3(9Z,12Z,15Z)); TG(18:0/18:0/18:1(11Z)); TG(18:1(11Z)/14:0/18:1(11Z)); TG(18:1(11Z)/14:0/18:1(9Z)); TG(18:1(11Z)/14:0/18:2(9Z,12Z)); TG(18:1(11Z)/16:0/18:1(11Z)); TG(18:1(11Z)/16:0/18:1(9Z)); TG(18:1(11Z)/16:0/18:2(9Z,12Z)); TG(18:1(11Z)/16:0/18:3(9Z,12Z,15Z)); TG(18:1(11Z)/16:0/20:4(5Z,8Z,11Z,14Z)); TG(18:1(11Z)/16:1(9Z)/18:1(11Z)); TG(18:1(11Z)/16:1(9Z)/18:1(9Z)); TG(18:1(11Z)/16:1(9Z)/18:2(9Z,12Z)); TG(18:1(11Z)/18:0/18:1(11Z)); TG(18:1(11Z)/18:0/18:1(9Z)); TG(18:1(11Z)/18:0/18:2(9Z,12Z)); TG(18:1(9Z)/14:0/18:1(9Z)); TG(18:1(9Z)/14:0/18:2(9Z,12Z)); TG(18:1(9Z)/14:0/20:4(5Z,8Z,11Z,14Z)); TG(18:1(9Z)/16:0/18:3(9Z,12Z,15Z)); TG(18:1(9Z)/16:0/20:2(11Z,14Z)); TG(18:1(9Z)/16:0/20:5(5Z,8Z,11Z,14Z,17Z)); TG(18:1(9Z)/16:0/22:5(7Z,10Z,13Z,16Z,19Z)); TG(18:1(9Z)/16:0/22:6(4Z,7Z,10Z,13Z,16Z,19Z)); TG(18:1(9Z)/18:0/18:3(9Z,12Z,15Z)); TG(18:1(9Z)/18:1(11Z)/18:1(9Z)); TG(18:1(9Z)/18:1(11Z)/18:2(9Z,12Z)); TG(18:1(9Z)/18:1(9Z)/18:3(6Z,9Z,12Z)); TG(18:1(9Z)/18:1(9Z)/18:3(9Z,12Z,15Z)); TG(18:1(9Z)/18:1(9Z)/20:2(11Z,14Z)); TG(18:1(9Z)/18:1(9Z)/20:3(5Z,8Z,11Z)); TG(18:1(9Z)/18:1(9Z)/20:3(8Z,11Z,14Z)); TG(18:1(9Z)/18:1(9Z)/20:5(5Z,8Z,11Z,14Z,17Z)); TG(18:1(9Z)/18:1(9Z)/22:6(4Z,7Z,10Z,13Z,16Z,19Z)); TG(18:1(9Z)/18:1(9Z)/22:1(13Z)); TG(18:1(9Z)/18:1(9Z)/22:4(7Z,10Z,13Z,16Z)); TG(18:1(9Z)/18:1(9Z)/22:5(7Z,10Z,13Z,16Z,19Z)); TG(18:2(9Z,12Z)/16:0/22:5(7Z,10Z,13Z,16Z,19Z)); TG(18:2(9Z,12Z)/14:0/18:2(9Z,12Z)); TG(18:2(9Z,12Z)/14:0/18:3(9Z,12Z,15Z)); TG(18:2(9Z,12Z)/14:0/20:4(5Z,8Z,11Z,14Z)); TG(18:2(9Z,12Z)/16:0/18:3(9Z,12Z,15Z)); TG(18:2(9Z,12Z)/16:0/20:2(11Z,14Z)); TG(18:2(9Z,12Z)/16:0/20:5(5Z,8Z,11Z,14Z,17Z)); TG(18:2(9Z,12Z)/16:0/22:6(4Z,7Z,10Z,13Z,16Z,19Z)); TG(18:2(9Z,12Z)/18:0/18:3(9Z,12Z,15Z)); TG(18:2(9Z,12Z)/18:0/22:6(4Z,7Z,10Z,13Z,16Z,19Z)); TG(18:2(9Z,12Z)/18:1(11Z)/18:2(9Z,12Z)); TG(18:2(9Z,12Z)/18:1(11Z)/20:4(5Z,8Z,11Z,14Z)); TG(18:2(9Z,12Z)/18:1(9Z)/18:3(6Z,9Z,12Z)); TG(18:2(9Z,12Z)/18:1(9Z)/18:3(9Z,12Z,15Z)); TG(18:2(9Z,12Z)/18:1(9Z)/20:5(5Z,8Z,11Z,14Z,17Z)); TG(18:2(9Z,12Z)/18:1(9Z)/20:2(11Z,14Z)); TG(18:2(9Z,12Z)/18:1(9Z)/20:3(8Z,11Z,14Z)); TG(18:2(9Z,12Z)/18:1(9Z)/22:4(7Z,10Z,13Z,16Z)); TG(18:2(9Z,12Z)/18:1(9Z)/22:5(7Z,10Z,13Z,16Z,19Z)); TG(18:2(9Z,12Z)/18:1(9Z)/22:6(4Z,7Z,10Z,13Z,16Z,19Z)); TG(18:2(9Z,12Z)/18:2(9Z,12Z)/18:3(6Z,9Z,12Z)); TG(18:2(9Z,12Z)/18:2(9Z,12Z)/18:3(9Z,12Z,15Z)); TG(18:2(9Z,12Z)/18:2(9Z,12Z)/20:2(11Z,14Z)); TG(18:2(9Z,12Z)/18:2(9Z,12Z)/20:3(8Z,11Z,14Z)); TG(18:2(9Z,12Z)/18:2(9Z,12Z)/20:5(5Z,8Z,11Z,14Z,17Z)); TG(18:2(9Z,12Z)/18:2(9Z,12Z)/22:4(7Z,10Z,13Z,16Z)); TG(18:2(9Z,12Z)/18:2(9Z,12Z)/22:5(7Z,10Z,13Z,16Z,19Z)); TG(18:2(9Z,12Z)/18:2(9Z,12Z)/22:6(4Z,7Z,10Z,13Z,16Z,19Z)); TG(18:3(9Z,12Z,15Z)/14:0/18:3(9Z,12Z,15Z)); TG(18:3(9Z,12Z,15Z)/14:0/22:6(4Z,7Z,10Z,13Z,16Z,19Z)); TG(18:3(9Z,12Z,15Z)/16:0/18:3(9Z,12Z,15Z)); TG(18:3(9Z,12Z,15Z)/16:0/22:6(4Z,7Z,10Z,13Z,16Z,19Z)); TG(18:3(9Z,12Z,15Z)/18:0/18:3(9Z,12Z,15Z)); TG(18:3(9Z,12Z,15Z)/18:1(11Z)/18:3(9Z,12Z,15Z)); TG(18:3(9Z,12Z,15Z)/18:1(9Z)/18:3(9Z,12Z,15Z)); TG(18:3(9Z,12Z,15Z)/18:1(9Z)/20:5(5Z,8Z,11Z,14Z,17Z)); TG(18:3(9Z,12Z,15Z)/18:1(9Z)/22:5(7Z,10Z,13Z,16Z,19Z)); TG(18:3(9Z,12Z,15Z)/18:1(9Z)/22:6(4Z,7Z,10Z,13Z,16Z,19Z)); TG(18:3(9Z,12Z,15Z)/18:2(9Z,12Z)/18:3(9Z,12Z,15Z)); TG(18:3(9Z,12Z,15Z)/18:2(9Z,12Z)/20:5(5Z,8Z,11Z,14Z,17Z)); TG(18:3(9Z,12Z,15Z)/18:2(9Z,12Z)/22:5(7Z,10Z,13Z,16Z,19Z)); TG(18:3(9Z,12Z,15Z)/18:2(9Z,12Z)/22:6(4Z,7Z,10Z,13Z,16Z,19Z)); TG(18:3(9Z,12Z,15Z)/18:3(9Z,12Z,15Z)/22:5(7Z,10Z,13Z,16Z,19Z)); TG(18:3(9Z,12Z,15Z)/18:3(9Z,12Z,15Z)/22:6(4Z,7Z,10Z,13Z,16Z,19Z)); TG(18:3(9Z,12Z,15Z)/20:4(5Z,8Z,11Z,14Z)/18:3(9Z,12Z,15Z)); TG(18:3(9Z,12Z,15Z)/20:4(5Z,8Z,11Z,14Z)/20:5(5Z,8Z,11Z,14Z,17Z)); TG(18:3(9Z,12Z,15Z)/20:4(5Z,8Z,11Z,14Z)/22:5(7Z,10Z,13Z,16Z,19Z)); TG(18:3(9Z,12Z,15Z)/20:4(5Z,8Z,11Z,14Z)/22:6(4Z,7Z,10Z,13Z,16Z,19Z)); TG(20:4(5Z,8Z,11Z,14Z)/14:0/18:3(9Z,12Z,15Z)); TG(20:4(5Z,8Z,11Z,14Z)/14:0/20:4(5Z,8Z,11Z,14Z)); TG(20:4(5Z,8Z,11Z,14Z)/16:0/18:3(9Z,12Z,15Z)); TG(20:4(5Z,8Z,11Z,14Z)/16:0/22:6(4Z,7Z,10Z,13Z,16Z,19Z)); TG(20:4(5Z,8Z,11Z,14Z)/18:0/18:3(9Z,12Z,15Z)); TG(20:4(5Z,8Z,11Z,14Z)/18:1(11Z)/20:4(5Z,8Z,11Z,14Z)); TG(20:4(5Z,8Z,11Z,14Z)/18:1(9Z)/18:3(9Z,12Z,15Z)); TG(20:4(5Z,8Z,11Z,14Z)/18:1(9Z)/20:5(5Z,8Z,11Z,14Z,17Z)); TG(20:4(5Z,8Z,11Z,14Z)/18:1(9Z)/22:5(7Z,10Z,13Z,16Z,19Z)); TG(20:4(5Z,8Z,11Z,14Z)/18:1(9Z)/22:6(4Z,7Z,10Z,13Z,16Z,19Z)); TG(20:4(5Z,8Z,11Z,14Z)/18:2(9Z,12Z)/18:3(9Z,12Z,15Z)); TG(20:4(5Z,8Z,11Z,14Z)/18:2(9Z,12Z)/20:5(5Z,8Z,11Z,14Z,17Z)); TG(20:4(5Z,8Z,11Z,14Z)/18:2(9Z,12Z)/22:5(7Z,10Z,13Z,16Z,19Z)); TG(20:4(5Z,8Z,11Z,14Z)/18:2(9Z,12Z)/22:6(4Z,7Z,10Z,13Z,16Z,19Z)); TG(20:4(5Z,8Z,11Z,14Z)/20:4(5Z,8Z,11Z,14Z)/18:3(9Z,12Z,15Z)); TG(20:4(5Z,8Z,11Z,14Z)/20:4(5Z,8Z,11Z,14Z)/22:6(4Z,7Z,10Z,13Z,16Z,19Z)); TG(20:5(5Z,8Z,11Z,14Z,17Z)/18:1(9Z)/20:5(5Z,8Z,11Z,14Z,17Z)); TG(20:5(5Z,8Z,11Z,14Z,17Z)/18:1(9Z)/22:5(7Z,10Z,13Z,16Z,19Z)); TG(20:5(5Z,8Z,11Z,14Z,17Z)/18:1(9Z)/22:6(4Z,7Z,10Z,13Z,16Z,19Z)); TG(20:5(5Z,8Z,11Z,14Z,17Z)/18:2(9Z,12Z)/20:5(5Z,8Z,11Z,14Z,17Z)); TG(20:5(5Z,8Z,11Z,14Z,17Z)/18:2(9Z,12Z)/22:5(7Z,10Z,13Z,16Z,19Z)); TG(20:5(5Z,8Z,11Z,14Z,17Z)/18:2(9Z,12Z)/22:6(4Z,7Z,10Z,13Z,16Z,19Z)); TG(20:5(5Z,8Z,11Z,14Z,17Z)/18:3(9Z,12Z,15Z)/20:5(5Z,8Z,11Z,14Z,17Z)); TG(20:5(5Z,8Z,11Z,14Z,17Z)/18:3(9Z,12Z,15Z)/22:5(7Z,10Z,13Z,16Z,19Z)); TG(20:5(5Z,8Z,11Z,14Z,17Z)/18:3(9Z,12Z,15Z)/22:6(4Z,7Z,10Z,13Z,16Z,19Z)); TG(22:5(7Z,10Z,13Z,16Z,19Z)/16:0/22:5(7Z,10Z,13Z,16Z,19Z)); TG(22:5(7Z,10Z,13Z,16Z,19Z)/16:0/22:6(4Z,7Z,10Z,13Z,16Z,19Z)); TG(22:5(7Z,10Z,13Z,16Z,19Z)/18:1(9Z)/22:5(7Z,10Z,13Z,16Z,19Z)); TG(22:5(7Z,10Z,13Z,16Z,19Z)/18:1(9Z)/22:6(4Z,7Z,10Z,13Z,16Z,19Z)); TG(22:5(7Z,10Z,13Z,16Z,19Z)/18:2(9Z,12Z)/22:5(7Z,10Z,13Z,16Z,19Z)); TG(22:5(7Z,10Z,13Z,16Z,19Z)/18:2(9Z,12Z)/22:6(4Z,7Z,10Z,13Z,16Z,19Z)); TG(22:5(7Z,10Z,13Z,16Z,19Z)/18:3(9Z,12Z,15Z)/22:5(7Z,10Z,13Z,16Z,19Z)); TG(22:5(7Z,10Z,13Z,16Z,19Z)/18:3(9Z,12Z,15Z)/22:6(4Z,7Z,10Z,13Z,16Z,19Z)); TG(22:5(7Z,10Z,13Z,16Z,19Z)/20:4(5Z,8Z,11Z,14Z)/22:5(7Z,10Z,13Z,16Z,19Z)); TG(22:5(7Z,10Z,13Z,16Z,19Z)/20:4(5Z,8Z,11Z,14Z)/22:6(4Z,7Z,10Z,13Z,16Z,19Z)); TG(22:5(7Z,10Z,13Z,16Z,19Z)/20:5(5Z,8Z,11Z,14Z,17Z)/22:5(7Z,10Z,13Z,16Z,19Z)); TG(22:5(7Z,10Z,13Z,16Z,19Z)/20:5(5Z,8Z,11Z,14Z,17Z)/22:6(4Z,7Z,10Z,13Z,16Z,19Z)); TG(22:5(7Z,10Z,13Z,16Z,19Z)/22:5(7Z,10Z,13Z,16Z,19Z)/22:6(4Z,7Z,10Z,13Z,16Z,19Z)); TG(22:6(4Z,7Z,10Z,13Z,16Z,19Z)/16:1(9Z)/22:6(4Z,7Z,10Z,13Z,16Z,19Z)); TG(22:6(4Z,7Z,10Z,13Z,16Z,19Z)/18:0/22:6(4Z,7Z,10Z,13Z,16Z,19Z)); TG(22:6(4Z,7Z,10Z,13Z,16Z,19Z)/18:2(9Z,12Z)/22:6(4Z,7Z,10Z,13Z,16Z,19Z)); TG(22:6(4Z,7Z,10Z,13Z,16Z,19Z)/18:3(9Z,12Z,15Z)/22:6(4Z,7Z,10Z,13Z,16Z,19Z)); TG(22:6(4Z,7Z,10Z,13Z,16Z,19Z)/20:4(5Z,8Z,11Z,14Z)/22:6(4Z,7Z,10Z,13Z,16Z,19Z)); TG(22:6(4Z,7Z,10Z,13Z,16Z,19Z)/20:5(5Z,8Z,11Z,14Z,17Z)/22:6(4Z,7Z,10Z,13Z,16Z,19Z)); TG(22:6(4Z,7Z,10Z,13Z,16Z,19Z)/22:5(7Z,10Z,13Z,16Z,19Z)/22:6(4Z,7Z,10Z,13Z,16Z,19Z)); TG(22:6(4Z,7Z,10Z,13Z,16Z,19Z)/22:6(4Z,7Z,10Z,13Z,16Z,19Z)/22:6(4Z,7Z,10Z,13Z,16Z,19Z)); TG(8:0/8:0/8:0); TG(12:0/12:0/12:0); TG(15:0/16:0/20:2(11Z,14Z)); TG(15:0/16:0/20:3(8Z,11Z,14Z)); TG(15:0/16:0/20:4(5Z,8Z,11Z,14Z)); TG(15:0/18:0/18:2(9Z,12Z)); TG(15:0/18:0/18:3(9Z,12Z,15Z)); TG(15:0/18:1(9Z)/16:0); TG(15:0/18:1(9Z)/16:1(9Z)); TG(15:0/18:1(9Z)/18:1(9Z)); TG(15:0/18:1(9Z)/18:2(9Z,12Z)); TG(15:0/18:1(9Z)/18:3(9Z,12Z,15Z)); TG(15:0/18:2(9Z,12Z)/16:0); TG(15:0/18:2(9Z,12Z)/18:2(9Z,12Z)); TG(15:0/20:0/14:1(9Z)); TG(15:0/20:1(11Z)/14:0); Palmityl-CoA; Heptadecanoyl CoA; Stearoyl-CoA; Eicosanoyl-CoA; Acetyl-CoA; Propionyl-CoA; Butyryl-CoA; Pentanoyl-CoA; Heptanoyl-CoA; Octanoyl-CoA; Nonanoyl-CoA; Decanoyl-CoA (n-C10:0CoA); Undecanoyl-CoA; Lauroyl-CoA; Tetracosanoyl-CoA; Crotonoyl-CoA; Glutaconyl-CoA; trans-2-Hexenoyl-CoA; (2E)-Octenoyl-CoA; (2E)-Decenoyl-CoA; (2E)-Tetradecenoyl-CoA; 3Z-dodecenoyl-CoA; (2E)-Dodecenoyl-CoA; Isobutyryl-CoA; 2-Methylhexanoyl-CoA; Isovaleryl-CoA; Pristanoyl-CoA; DG(O-18:0/2:0/0:0); 2-Methylbutyryl-CoA; Acrylyl-CoA; (2E)-Hexadecenoyl-CoA; trans-Octadec-2-enoyl-CoA; Hexanoyl-CoA; Coenzyme A; TG(14:0/14:0/14:0); TG(14:0/14:0/15:0); TG(14:0/14:0/16:0); TG(14:0/14:0/18:0); TG(14:0/14:0/20:0); TG(14:0/14:0/22:0); TG(14:0/14:0/24:0); TG(14:0/14:0/14:1(9Z)); TG(14:0/14:0/16:1(9Z)); TG(14:0/14:0/18:1(11Z)); TG(14:0/14:0/18:1(9Z)); TG(14:0/14:0/20:1(11Z)); TG(14:0/14:0/20:3(5Z,8Z,11Z)); TG(14:0/14:0/22:1(13Z)); TG(14:0/14:0/24:1(15Z)); TG(14:0/14:0/18:2(9Z,12Z)); TG(14:0/14:0/18:3(6Z,9Z,12Z)); TG(14:0/14:0/20:2n6); TG(14:0/14:0/20:3n6); TG(14:0/14:0/20:4(5Z,8Z,11Z,14Z)); TG(14:0/14:0/22:2(13Z,16Z)); TG(14:0/14:0/22:4(7Z,10Z,13Z,16Z)); TG(14:0/14:0/22:5(4Z,7Z,10Z,13Z,16Z)); TG(14:0/14:0/18:3(9Z,12Z,15Z)); TG(14:0/14:0/18:4(6Z,9Z,12Z,15Z)); TG(14:0/14:0/20:4(8Z,11Z,14Z,17Z)); TG(14:0/14:0/20:5(5Z,8Z,11Z,14Z,17Z)); TG(14:0/14:0/22:5(7Z,10Z,13Z,16Z,19Z)); TG(14:0/14:0/22:6(4Z,7Z,10Z,13Z,16Z,19Z)); TG(14:0/14:0/O-18:0); TG(14:0/15:0/14:0); TG(14:0/15:0/15:0); TG(14:0/15:0/16:0); TG(14:0/15:0/18:0); TG(14:0/15:0/20:0); TG(14:0/15:0/22:0); TG(14:0/15:0/24:0); TG(14:0/15:0/14:1(9Z)); TG(14:0/15:0/16:1(9Z)); TG(14:0/15:0/18:1(11Z)); TG(14:0/15:0/18:1(9Z)); TG(14:0/15:0/20:1(11Z)); TG(14:0/15:0/20:3(5Z,8Z,11Z)); TG(14:0/15:0/22:1(13Z)); TG(14:0/15:0/24:1(15Z)); TG(14:0/15:0/18:2(9Z,12Z)); TG(14:0/15:0/18:3(6Z,9Z,12Z)); TG(14:0/15:0/20:2n6); TG(14:0/15:0/20:3n6); TG(14:0/15:0/20:4(5Z,8Z,11Z,14Z)); TG(14:0/15:0/22:2(13Z,16Z)); TG(14:0/15:0/22:4(7Z,10Z,13Z,16Z)); TG(14:0/15:0/22:5(4Z,7Z,10Z,13Z,16Z)); TG(14:0/15:0/18:3(9Z,12Z,15Z)); TG(14:0/15:0/18:4(6Z,9Z,12Z,15Z)); TG(14:0/15:0/20:4(8Z,11Z,14Z,17Z)); TG(14:0/15:0/20:5(5Z,8Z,11Z,14Z,17Z)); TG(14:0/15:0/22:5(7Z,10Z,13Z,16Z,19Z)); TG(14:0/15:0/22:6(4Z,7Z,10Z,13Z,16Z,19Z)); TG(14:0/15:0/O-18:0); TG(14:0/16:0/14:0); TG(14:0/16:0/15:0); TG(14:0/16:0/16:0); TG(14:0/16:0/18:0); TG(14:0/16:0/20:0); TG(14:0/16:0/22:0); TG(14:0/16:0/24:0); TG(14:0/16:0/14:1(9Z)); TG(14:0/16:0/16:1(9Z)); TG(14:0/16:0/18:1(11Z)); TG(14:0/16:0/18:1(9Z)); TG(14:0/16:0/20:1(11Z)); TG(14:0/16:0/20:3(5Z,8Z,11Z)); TG(14:0/16:0/22:1(13Z)); TG(14:0/16:0/24:1(15Z)); TG(14:0/16:0/18:2(9Z,12Z)); TG(14:0/16:0/18:3(6Z,9Z,12Z)); TG(14:0/16:0/20:2n6); TG(14:0/16:0/20:3n6); TG(14:0/16:0/20:4(5Z,8Z,11Z,14Z)); TG(14:0/16:0/22:2(13Z,16Z)); TG(14:0/16:0/22:4(7Z,10Z,13Z,16Z)); TG(14:0/16:0/22:5(4Z,7Z,10Z,13Z,16Z)); TG(14:0/16:0/18:3(9Z,12Z,15Z)); TG(14:0/16:0/18:4(6Z,9Z,12Z,15Z)); TG(14:0/16:0/20:4(8Z,11Z,14Z,17Z)); TG(14:0/16:0/20:5(5Z,8Z,11Z,14Z,17Z)); TG(14:0/16:0/22:5(7Z,10Z,13Z,16Z,19Z)); TG(14:0/16:0/22:6(4Z,7Z,10Z,13Z,16Z,19Z)); TG(14:0/16:0/O-18:0); TG(14:0/18:0/14:0); TG(14:0/18:0/15:0); TG(14:0/18:0/16:0); TG(14:0/18:0/18:0); TG(14:0/18:0/20:0); TG(14:0/18:0/22:0); TG(14:0/18:0/24:0); TG(14:0/18:0/14:1(9Z)); TG(14:0/18:0/16:1(9Z)); TG(14:0/18:0/18:1(11Z)); TG(14:0/18:0/18:1(9Z)); TG(14:0/18:0/20:1(11Z)); TG(14:0/18:0/20:3(5Z,8Z,11Z)); TG(14:0/18:0/22:1(13Z)); TG(14:0/18:0/24:1(15Z)); TG(14:0/18:0/18:2(9Z,12Z)); TG(14:0/18:0/18:3(6Z,9Z,12Z)); TG(14:0/18:0/20:2n6); TG(14:0/18:0/20:3n6); TG(14:0/18:0/20:4(5Z,8Z,11Z,14Z)); TG(14:0/18:0/22:2(13Z,16Z)); TG(14:0/18:0/22:4(7Z,10Z,13Z,16Z)); TG(14:0/18:0/22:5(4Z,7Z,10Z,13Z,16Z)); TG(14:0/18:0/18:3(9Z,12Z,15Z)); TG(14:0/18:0/18:4(6Z,9Z,12Z,15Z)); TG(14:0/18:0/20:4(8Z,11Z,14Z,17Z)); TG(14:0/18:0/20:5(5Z,8Z,11Z,14Z,17Z)); TG(14:0/18:0/22:5(7Z,10Z,13Z,16Z,19Z)); TG(14:0/18:0/22:6(4Z,7Z,10Z,13Z,16Z,19Z)); TG(14:0/18:0/O-18:0); TG(14:0/20:0/14:0); TG(14:0/20:0/15:0); TG(14:0/20:0/16:0); TG(14:0/20:0/18:0); TG(14:0/20:0/20:0); TG(14:0/20:0/22:0); TG(14:0/20:0/24:0); TG(14:0/20:0/14:1(9Z)); TG(14:0/20:0/16:1(9Z)); TG(14:0/20:0/18:1(11Z)); TG(14:0/20:0/18:1(9Z)); TG(14:0/20:0/20:1(11Z)); TG(14:0/20:0/20:3(5Z,8Z,11Z)); TG(14:0/20:0/22:1(13Z)); TG(14:0/20:0/24:1(15Z)); TG(14:0/20:0/18:2(9Z,12Z)); TG(14:0/20:0/18:3(6Z,9Z,12Z)); TG(14:0/20:0/20:2n6); TG(14:0/20:0/20:3n6); TG(14:0/20:0/20:4(5Z,8Z,11Z,14Z)); TG(14:0/20:0/22:2(13Z,16Z)); TG(14:0/20:0/22:4(7Z,10Z,13Z,16Z)); TG(14:0/20:0/22:5(4Z,7Z,10Z,13Z,16Z)); TG(14:0/20:0/18:3(9Z,12Z,15Z)); TG(14:0/20:0/18:4(6Z,9Z,12Z,15Z)); TG(14:0/20:0/20:4(8Z,11Z,14Z,17Z)); TG(14:0/20:0/20:5(5Z,8Z,11Z,14Z,17Z)); TG(14:0/20:0/22:5(7Z,10Z,13Z,16Z,19Z)); TG(14:0/20:0/22:6(4Z,7Z,10Z,13Z,16Z,19Z)); TG(14:0/20:0/O-18:0); TG(14:0/22:0/14:0); TG(14:0/22:0/15:0); TG(14:0/22:0/16:0); TG(14:0/22:0/18:0); TG(14:0/22:0/20:0); TG(14:0/22:0/22:0); TG(14:0/22:0/24:0); TG(14:0/22:0/14:1(9Z)); TG(14:0/22:0/16:1(9Z)); TG(14:0/22:0/18:1(11Z)); TG(14:0/22:0/18:1(9Z)); TG(14:0/22:0/20:1(11Z)); TG(14:0/22:0/20:3(5Z,8Z,11Z)); TG(14:0/22:0/22:1(13Z)); TG(14:0/22:0/24:1(15Z)); TG(14:0/22:0/18:2(9Z,12Z)); TG(14:0/22:0/18:3(6Z,9Z,12Z)); TG(14:0/22:0/20:2n6); TG(14:0/22:0/20:3n6); TG(14:0/22:0/20:4(5Z,8Z,11Z,14Z)); TG(14:0/22:0/22:2(13Z,16Z)); TG(14:0/22:0/22:4(7Z,10Z,13Z,16Z)); TG(14:0/22:0/22:5(4Z,7Z,10Z,13Z,16Z)); TG(14:0/22:0/18:3(9Z,12Z,15Z)); TG(14:0/22:0/18:4(6Z,9Z,12Z,15Z)); TG(14:0/22:0/20:4(8Z,11Z,14Z,17Z)); TG(14:0/22:0/20:5(5Z,8Z,11Z,14Z,17Z)); TG(14:0/22:0/22:5(7Z,10Z,13Z,16Z,19Z)); TG(14:0/22:0/22:6(4Z,7Z,10Z,13Z,16Z,19Z)); TG(14:0/22:0/O-18:0); TG(14:0/24:0/14:0); TG(14:0/24:0/15:0); TG(14:0/24:0/16:0); TG(14:0/24:0/18:0); TG(14:0/24:0/20:0); TG(14:0/24:0/22:0); TG(14:0/24:0/24:0); TG(14:0/24:0/14:1(9Z)); TG(14:0/24:0/16:1(9Z)); TG(14:0/24:0/18:1(11Z)); TG(14:0/24:0/18:1(9Z)); TG(14:0/24:0/20:1(11Z)); TG(14:0/24:0/20:3(5Z,8Z,11Z)); TG(14:0/24:0/22:1(13Z)); TG(14:0/24:0/24:1(15Z)); TG(14:0/24:0/18:2(9Z,12Z)); TG(14:0/24:0/18:3(6Z,9Z,12Z)); TG(14:0/24:0/20:2n6); TG(14:0/24:0/20:3n6); TG(14:0/24:0/20:4(5Z,8Z,11Z,14Z)); TG(14:0/24:0/22:2(13Z,16Z)); TG(14:0/24:0/22:4(7Z,10Z,13Z,16Z)); TG(14:0/24:0/22:5(4Z,7Z,10Z,13Z,16Z)); TG(14:0/24:0/18:3(9Z,12Z,15Z)); TG(14:0/24:0/18:4(6Z,9Z,12Z,15Z)); TG(14:0/24:0/20:4(8Z,11Z,14Z,17Z)); TG(14:0/24:0/20:5(5Z,8Z,11Z,14Z,17Z)); TG(14:0/24:0/22:5(7Z,10Z,13Z,16Z,19Z)); TG(14:0/24:0/22:6(4Z,7Z,10Z,13Z,16Z,19Z)); TG(14:0/24:0/O-18:0); TG(14:0/14:1(9Z)/14:0); TG(14:0/14:1(9Z)/15:0); TG(14:0/14:1(9Z)/16:0); TG(14:0/14:1(9Z)/18:0); TG(14:0/14:1(9Z)/20:0); TG(14:0/14:1(9Z)/22:0); TG(14:0/14:1(9Z)/24:0); TG(14:0/14:1(9Z)/14:1(9Z)); TG(14:0/14:1(9Z)/16:1(9Z)); TG(14:0/14:1(9Z)/18:1(11Z)); TG(14:0/14:1(9Z)/18:1(9Z)); TG(14:0/14:1(9Z)/20:1(11Z)); TG(14:0/14:1(9Z)/20:3(5Z,8Z,11Z)); TG(14:0/14:1(9Z)/22:1(13Z)); TG(14:0/14:1(9Z)/24:1(15Z)); TG(14:0/14:1(9Z)/18:2(9Z,12Z)); TG(14:0/14:1(9Z)/18:3(6Z,9Z,12Z)); TG(14:0/14:1(9Z)/20:2n6); TG(14:0/14:1(9Z)/20:3n6); TG(14:0/14:1(9Z)/20:4(5Z,8Z,11Z,14Z)); TG(14:0/14:1(9Z)/22:2(13Z,16Z)); TG(14:0/14:1(9Z)/22:4(7Z,10Z,13Z,16Z)); TG(14:0/14:1(9Z)/22:5(4Z,7Z,10Z,13Z,16Z)); TG(14:0/14:1(9Z)/18:3(9Z,12Z,15Z)); TG(14:0/14:1(9Z)/18:4(6Z,9Z,12Z,15Z)); TG(14:0/14:1(9Z)/20:4(8Z,11Z,14Z,17Z)); TG(14:0/14:1(9Z)/20:5(5Z,8Z,11Z,14Z,17Z)); TG(14:0/14:1(9Z)/22:5(7Z,10Z,13Z,16Z,19Z)); TG(14:0/14:1(9Z)/22:6(4Z,7Z,10Z,13Z,16Z,19Z)); TG(14:0/14:1(9Z)/O-18:0); TG(14:0/16:1(9Z)/14:0); TG(14:0/16:1(9Z)/15:0); TG(14:0/16:1(9Z)/16:0); TG(14:0/16:1(9Z)/18:0); TG(14:0/16:1(9Z)/20:0); TG(14:0/16:1(9Z)/22:0); TG(14:0/16:1(9Z)/24:0); TG(14:0/16:1(9Z)/14:1(9Z)); TG(14:0/16:1(9Z)/16:1(9Z)); TG(14:0/16:1(9Z)/18:1(11Z)); TG(14:0/16:1(9Z)/18:1(9Z)); TG(14:0/16:1(9Z)/20:1(11Z)); TG(14:0/16:1(9Z)/20:3(5Z,8Z,11Z)); TG(14:0/16:1(9Z)/22:1(13Z)); TG(14:0/16:1(9Z)/24:1(15Z)); TG(14:0/16:1(9Z)/18:2(9Z,12Z)); TG(14:0/16:1(9Z)/18:3(6Z,9Z,12Z)); TG(14:0/16:1(9Z)/20:2n6); TG(14:0/16:1(9Z)/20:3n6); TG(14:0/16:1(9Z)/20:4(5Z,8Z,11Z,14Z)); TG(14:0/16:1(9Z)/22:2(13Z,16Z)); TG(14:0/16:1(9Z)/22:4(7Z,10Z,13Z,16Z)); TG(14:0/16:1(9Z)/22:5(4Z,7Z,10Z,13Z,16Z)); TG(14:0/16:1(9Z)/18:3(9Z,12Z,15Z)); TG(14:0/16:1(9Z)/18:4(6Z,9Z,12Z,15Z)); TG(14:0/16:1(9Z)/20:4(8Z,11Z,14Z,17Z)); TG(14:0/16:1(9Z)/20:5(5Z,8Z,11Z,14Z,17Z)); TG(14:0/16:1(9Z)/22:5(7Z,10Z,13Z,16Z,19Z)); TG(14:0/16:1(9Z)/22:6(4Z,7Z,10Z,13Z,16Z,19Z)); TG(14:0/16:1(9Z)/O-18:0); TG(14:0/18:1(11Z)/14:0); TG(14:0/18:1(11Z)/15:0); TG(14:0/18:1(11Z)/16:0); TG(14:0/18:1(11Z)/18:0); TG(14:0/18:1(11Z)/20:0); TG(14:0/18:1(11Z)/22:0); TG(14:0/18:1(11Z)/24:0); TG(14:0/18:1(11Z)/14:1(9Z)); TG(14:0/18:1(11Z)/16:1(9Z)); TG(14:0/18:1(11Z)/18:1(11Z)); TG(14:0/18:1(11Z)/18:1(9Z)); TG(14:0/18:1(11Z)/20:1(11Z)); TG(14:0/18:1(11Z)/20:3(5Z,8Z,11Z)); TG(14:0/18:1(11Z)/22:1(13Z)); TG(14:0/18:1(11Z)/24:1(15Z)); TG(14:0/18:1(11Z)/18:2(9Z,12Z)); TG(14:0/18:1(11Z)/18:3(6Z,9Z,12Z)); TG(14:0/18:1(11Z)/20:2n6); TG(14:0/18:1(11Z)/20:3n6); TG(14:0/18:1(11Z)/20:4(5Z,8Z,11Z,14Z)); TG(14:0/18:1(11Z)/22:2(13Z,16Z)); TG(14:0/18:1(11Z)/22:4(7Z,10Z,13Z,16Z)); TG(14:0/18:1(11Z)/22:5(4Z,7Z,10Z,13Z,16Z)); TG(14:0/18:1(11Z)/18:3(9Z,12Z,15Z)); TG(14:0/18:1(11Z)/18:4(6Z,9Z,12Z,15Z)); TG(14:0/18:1(11Z)/20:4(8Z,11Z,14Z,17Z)); TG(14:0/18:1(11Z)/20:5(5Z,8Z,11Z,14Z,17Z)); TG(14:0/18:1(11Z)/22:5(7Z,10Z,13Z,16Z,19Z)); TG(14:0/18:1(11Z)/22:6(4Z,7Z,10Z,13Z,16Z,19Z)); TG(14:0/18:1(11Z)/O-18:0); TG(14:0/18:1(9Z)/14:0); TG(14:0/18:1(9Z)/15:0); TG(14:0/18:1(9Z)/16:0); TG(14:0/18:1(9Z)/18:0); TG(14:0/18:1(9Z)/20:0); TG(14:0/18:1(9Z)/22:0); TG(14:0/18:1(9Z)/24:0); TG(14:0/18:1(9Z)/14:1(9Z)); TG(14:0/18:1(9Z)/16:1(9Z)); TG(14:0/18:1(9Z)/18:1(11Z)); TG(14:0/18:1(9Z)/18:1(9Z)); TG(14:0/18:1(9Z)/20:1(11Z)); TG(14:0/18:1(9Z)/20:3(5Z,8Z,11Z)); TG(14:0/18:1(9Z)/22:1(13Z)); TG(14:0/18:1(9Z)/24:1(15Z)); TG(14:0/18:1(9Z)/18:2(9Z,12Z)); TG(14:0/18:1(9Z)/18:3(6Z,9Z,12Z)); TG(14:0/18:1(9Z)/20:2n6); TG(14:0/18:1(9Z)/20:3n6); TG(14:0/18:1(9Z)/20:4(5Z,8Z,11Z,14Z)); TG(14:0/18:1(9Z)/22:2(13Z,16Z)); TG(14:0/18:1(9Z)/22:4(7Z,10Z,13Z,16Z)); TG(14:0/18:1(9Z)/22:5(4Z,7Z,10Z,13Z,16Z)); TG(14:0/18:1(9Z)/18:3(9Z,12Z,15Z)); TG(14:0/18:1(9Z)/18:4(6Z,9Z,12Z,15Z)); TG(14:0/18:1(9Z)/20:4(8Z,11Z,14Z,17Z)); TG(14:0/18:1(9Z)/20:5(5Z,8Z,11Z,14Z,17Z)); TG(14:0/18:1(9Z)/22:5(7Z,10Z,13Z,16Z,19Z)); TG(14:0/18:1(9Z)/22:6(4Z,7Z,10Z,13Z,16Z,19Z)); TG(14:0/18:1(9Z)/O-18:0); TG(14:0/20:1(11Z)/14:0); TG(14:0/20:1(11Z)/15:0); TG(14:0/20:1(11Z)/16:0); TG(14:0/20:1(11Z)/18:0); TG(14:0/20:1(11Z)/20:0); TG(14:0/20:1(11Z)/22:0); TG(14:0/20:1(11Z)/24:0); TG(14:0/20:1(11Z)/14:1(9Z)); TG(14:0/20:1(11Z)/16:1(9Z)); TG(14:0/20:1(11Z)/18:1(11Z)); TG(14:0/20:1(11Z)/18:1(9Z)); TG(14:0/20:1(11Z)/20:1(11Z)); TG(14:0/20:1(11Z)/20:3(5Z,8Z,11Z)); TG(14:0/20:1(11Z)/22:1(13Z)); TG(14:0/20:1(11Z)/24:1(15Z)); TG(14:0/20:1(11Z)/18:2(9Z,12Z)); TG(14:0/20:1(11Z)/18:3(6Z,9Z,12Z)); TG(14:0/20:1(11Z)/20:2n6); TG(14:0/20:1(11Z)/20:3n6); TG(14:0/20:1(11Z)/20:4(5Z,8Z,11Z,14Z)); TG(14:0/20:1(11Z)/22:2(13Z,16Z)); TG(14:0/20:1(11Z)/22:4(7Z,10Z,13Z,16Z)); TG(14:0/20:1(11Z)/22:5(4Z,7Z,10Z,13Z,16Z)); TG(14:0/20:1(11Z)/18:3(9Z,12Z,15Z)); TG(14:0/20:1(11Z)/18:4(6Z,9Z,12Z,15Z)); TG(14:0/20:1(11Z)/20:4(8Z,11Z,14Z,17Z)); TG(14:0/20:1(11Z)/20:5(5Z,8Z,11Z,14Z,17Z)); TG(14:0/20:1(11Z)/22:5(7Z,10Z,13Z,16Z,19Z)); TG(14:0/20:1(11Z)/22:6(4Z,7Z,10Z,13Z,16Z,19Z)); TG(14:0/20:1(11Z)/O-18:0); TG(14:0/20:3(5Z,8Z,11Z)/14:0); TG(14:0/20:3(5Z,8Z,11Z)/15:0); TG(14:0/20:3(5Z,8Z,11Z)/16:0); TG(14:0/20:3(5Z,8Z,11Z)/18:0); TG(14:0/20:3(5Z,8Z,11Z)/20:0); TG(14:0/20:3(5Z,8Z,11Z)/22:0); TG(14:0/20:3(5Z,8Z,11Z)/24:0); TG(14:0/20:3(5Z,8Z,11Z)/14:1(9Z)); TG(14:0/20:3(5Z,8Z,11Z)/16:1(9Z)); TG(14:0/20:3(5Z,8Z,11Z)/18:1(11Z)); TG(14:0/20:3(5Z,8Z,11Z)/18:1(9Z)); TG(14:0/20:3(5Z,8Z,11Z)/20:1(11Z)); TG(14:0/20:3(5Z,8Z,11Z)/20:3(5Z,8Z,11Z)); TG(14:0/20:3(5Z,8Z,11Z)/22:1(13Z)); TG(14:0/20:3(5Z,8Z,11Z)/24:1(15Z)); TG(14:0/20:3(5Z,8Z,11Z)/18:2(9Z,12Z)); TG(14:0/20:3(5Z,8Z,11Z)/18:3(6Z,9Z,12Z)); TG(14:0/20:3(5Z,8Z,11Z)/20:2n6); TG(14:0/20:3(5Z,8Z,11Z)/20:3n6); TG(14:0/20:3(5Z,8Z,11Z)/20:4(5Z,8Z,11Z,14Z)); TG(14:0/20:3(5Z,8Z,11Z)/22:2(13Z,16Z)); TG(14:0/20:3(5Z,8Z,11Z)/22:4(7Z,10Z,13Z,16Z)); TG(14:0/20:3(5Z,8Z,11Z)/22:5(4Z,7Z,10Z,13Z,16Z)); TG(14:0/20:3(5Z,8Z,11Z)/18:3(9Z,12Z,15Z)); TG(14:0/20:3(5Z,8Z,11Z)/18:4(6Z,9Z,12Z,15Z)); TG(14:0/20:3(5Z,8Z,11Z)/20:4(8Z,11Z,14Z,17Z)); TG(14:0/20:3(5Z,8Z,11Z)/20:5(5Z,8Z,11Z,14Z,17Z)); TG(14:0/20:3(5Z,8Z,11Z)/22:5(7Z,10Z,13Z,16Z,19Z)); TG(14:0/20:3(5Z,8Z,11Z)/22:6(4Z,7Z,10Z,13Z,16Z,19Z)); TG(14:0/20:3(5Z,8Z,11Z)/O-18:0); TG(14:0/22:1(13Z)/14:0); TG(14:0/22:1(13Z)/15:0); TG(14:0/22:1(13Z)/16:0); TG(14:0/22:1(13Z)/18:0); TG(14:0/22:1(13Z)/20:0); TG(14:0/22:1(13Z)/22:0); TG(14:0/22:1(13Z)/24:0); TG(14:0/22:1(13Z)/14:1(9Z)); TG(14:0/22:1(13Z)/16:1(9Z)); TG(14:0/22:1(13Z)/18:1(11Z)); TG(14:0/22:1(13Z)/18:1(9Z)); TG(14:0/22:1(13Z)/20:1(11Z)); TG(14:0/22:1(13Z)/20:3(5Z,8Z,11Z)); TG(14:0/22:1(13Z)/22:1(13Z)); TG(14:0/22:1(13Z)/24:1(15Z)); TG(14:0/22:1(13Z)/18:2(9Z,12Z)); TG(14:0/22:1(13Z)/18:3(6Z,9Z,12Z)); TG(14:0/22:1(13Z)/20:2n6); TG(14:0/22:1(13Z)/20:3n6); TG(14:0/22:1(13Z)/20:4(5Z,8Z,11Z,14Z)); TG(14:0/22:1(13Z)/22:2(13Z,16Z)); TG(14:0/22:1(13Z)/22:4(7Z,10Z,13Z,16Z)); TG(14:0/22:1(13Z)/22:5(4Z,7Z,10Z,13Z,16Z)); TG(14:0/22:1(13Z)/18:3(9Z,12Z,15Z)); TG(14:0/22:1(13Z)/18:4(6Z,9Z,12Z,15Z)); TG(14:0/22:1(13Z)/20:4(8Z,11Z,14Z,17Z)); TG(14:0/22:1(13Z)/20:5(5Z,8Z,11Z,14Z,17Z)); TG(14:0/22:1(13Z)/22:5(7Z,10Z,13Z,16Z,19Z)); TG(14:0/22:1(13Z)/22:6(4Z,7Z,10Z,13Z,16Z,19Z)); TG(14:0/22:1(13Z)/O-18:0); TG(14:0/24:1(15Z)/14:0); TG(14:0/24:1(15Z)/15:0); TG(14:0/24:1(15Z)/16:0); TG(14:0/24:1(15Z)/18:0); TG(14:0/24:1(15Z)/20:0); TG(14:0/24:1(15Z)/22:0); TG(14:0/24:1(15Z)/24:0); TG(14:0/24:1(15Z)/14:1(9Z)); TG(14:0/24:1(15Z)/16:1(9Z)); TG(14:0/24:1(15Z)/18:1(11Z)); TG(14:0/24:1(15Z)/18:1(9Z)); TG(14:0/24:1(15Z)/20:1(11Z)); TG(14:0/24:1(15Z)/20:3(5Z,8Z,11Z)); TG(14:0/24:1(15Z)/22:1(13Z)); TG(14:0/24:1(15Z)/24:1(15Z))